(S)-propane-1,2-diol degradation in an organism or community that the file does not name
Subsystem of GCA_000742135.1 (dienerlab/2026_strain_course), a genome-scale metabolic model of an organism or community that the file does not name. It holds 27 reactions and 31 genes.

reaction | equation | compartment | EC | gene rule | PMID
rxn00225_c0: ATP:acetate phosphotransferase | ATP + Acetate <-> ADP + Acetylphosphate | cytosol | 2.7.2.15, 2.7.2.1 | KN046818_1_2659 or KN046818_1_2734 or KN046818_1_3371 or KN046818_1_3812 or KN046818_1_3813 or KN046818_1_3913 | -
rxn00543_c0: Ethanol:NAD+ oxidoreductase | NAD + Ethanol <-> H+ + NADH + Acetaldehyde | cytosol | 1.1.1.1 | KN046818_1_1669 or KN046818_1_2272 or KN046818_1_2368 or KN046818_1_2375 or KN046818_1_2583 or KN046818_1_3068 or KN046818_1_3426 or KN046818_1_3820 or KN046818_1_4698 | -
rxn00763_c0: Glycerol:NAD+ oxidoreductase | NAD + Glycerol <-> H+ + NADH + D-Glyceraldehyde | cytosol | 1.1.1.1 | KN046818_1_1669 or KN046818_1_1714 or KN046818_1_1837 or KN046818_1_2166 or KN046818_1_2272 or KN046818_1_2368 or KN046818_1_2375 or KN046818_1_2583 or KN046818_1_3068 or KN046818_1_3127 or KN046818_1_3426 or KN046818_1_3820 or KN046818_1_3860 or KN046818_1_4698 or KN046818_1_672 or KN046818_1_985 | -
rxn00985_c0: ATP:propanoate phosphotransferase | ATP + Propionate <-> ADP + Propionyl phosphate | cytosol | 2.7.2.15, 2.7.2.1 | KN046818_1_2659 or KN046818_1_2734 or KN046818_1_3371 or KN046818_1_3812 or KN046818_1_3813 or KN046818_1_3913 | -
rxn00670_c0: propanoyl-CoA:phosphate propanoyltransferase | Phosphate + Propionyl-CoA <-> CoA + Propionyl phosphate | cytosol | 2.3.1.222 | KN046818_1_3381 or KN046818_1_3815 or KN046818_1_3912 | -
rxn01236_c0: ATP:butanoate 1-phosphotransferase | ATP + Butyrate <-> ADP + Butanoylphosphate | cytosol | 2.7.2.7, 2.7.2.1, 2.7.2.15, 2.7.2.14 | KN046818_1_3371 or KN046818_1_3812 or KN046818_1_3813 | -
rxn01530_c0: Retinol:NAD+ oxidoreductase | NAD + Retinol <-> H+ + NADH + Retinal | cytosol | 1.1.1.1 | KN046818_1_1669 or KN046818_1_2272 or KN046818_1_2368 or KN046818_1_2375 or KN046818_1_2583 or KN046818_1_3068 or KN046818_1_3426 or KN046818_1_3820 or KN046818_1_4698 | -
rxn01608_c0: (R)-Mevalonate:NAD+ oxidoreductase | NADH + Mevaldate -> NAD + Mevalonic acid | cytosol | 1.1.1.1 | KN046818_1_1669 or KN046818_1_2272 or KN046818_1_2368 or KN046818_1_2375 or KN046818_1_2583 or KN046818_1_3068 or KN046818_1_3426 or KN046818_1_3820 or KN046818_1_4698 | -
rxn01709_c0: Propane-1,2-diol hydro-lyase | 1,2-Propanediol -> H2O + Propanal | cytosol | 4.2.1.28 | (KN046818_1_3070 or KN046818_1_3388) and (KN046818_1_3071 or KN046818_1_3387) and KN046818_1_3386 | -
rxn01710_c0: Propane-1,3-diol:NAD+ 1-oxidoreductase | H+ + NADH + Propanal <-> NAD + Optal | cytosol | 1.1.1.1 | KN046818_1_1669 or KN046818_1_2272 or KN046818_1_2368 or KN046818_1_2375 or KN046818_1_2583 or KN046818_1_3068 or KN046818_1_3426 or KN046818_1_3820 or KN046818_1_4698 | -
rxn09944_c0: propanal:NAD+ oxidoreductase (CoA-acylating) | NAD + CoA + Propanal <-> H+ + NADH + Propionyl-CoA | cytosol | 1.2.1.87 | KN046818_1_3377 | -
rxn01902_c0: Phenylethylalcohol:NAD+ oxidoreductase | NAD + 2-phenylethanol <-> H+ + NADH + alpha-Tolualdehyde | cytosol | 1.1.1.1 | KN046818_1_1669 or KN046818_1_2272 or KN046818_1_2368 or KN046818_1_2375 or KN046818_1_2583 or KN046818_1_3068 or KN046818_1_3426 or KN046818_1_3820 or KN046818_1_4698 | -
rxn02812_c0: ATP:branched-chain-fatty-acid 1-phosphotransferase | H+ + ATP + Isobutyrate <-> ADP + 2-Methylpropionyl phosphate | cytosol | 2.7.2.7, 2.7.2.1, 2.7.2.15, 2.7.2.14 | KN046818_1_3371 or KN046818_1_3812 or KN046818_1_3813 | -
rxn02996_c0: 4-Hydroxyphenylethanol:NAD+ oxidoreductase | NAD + Tyrosol <-> H+ + NADH + 4-Hydroxyphenylacetaldehyde | cytosol | 1.1.1.1 | KN046818_1_1669 or KN046818_1_2272 or KN046818_1_2368 or KN046818_1_2375 or KN046818_1_2583 or KN046818_1_3068 or KN046818_1_3426 or KN046818_1_3820 or KN046818_1_4698 | -
rxn03282_c0: rxn03282 | NAD + 5beta-Cholestane-3alpha,7alpha,26-triol <-> H+ + NADH + 3alpha,7alpha-Dihydroxy-5beta-cholestan-26-al | cytosol | 1.1.1.1 | KN046818_1_1669 or KN046818_1_2272 or KN046818_1_2368 or KN046818_1_2375 or KN046818_1_2583 or KN046818_1_3068 or KN046818_1_3426 or KN046818_1_3820 or KN046818_1_4698 | -
rxn03333_c0: 3,4-Dihydroxyphenylethyleneglycol:NAD+ oxidoreductase | NAD + 3,4-Dihydroxyphenylethyleneglycol <-> H+ + NADH + 3,4-Dihydroxymandelaldehyde | cytosol | 1.1.1.1 | KN046818_1_1669 or KN046818_1_2272 or KN046818_1_2368 or KN046818_1_2375 or KN046818_1_2583 or KN046818_1_3068 or KN046818_1_3426 or KN046818_1_3820 or KN046818_1_4698 | -
rxn03955_c0: 3-Methylbutanol:NAD(P) oxidoreductase | NAD + Isoamyl alcohol <-> H+ + NADH + 3-Methylbutanal | cytosol | 1.1.1.1 | KN046818_1_1669 or KN046818_1_2272 or KN046818_1_2368 or KN046818_1_2375 or KN046818_1_2583 or KN046818_1_3068 or KN046818_1_3426 or KN046818_1_3820 or KN046818_1_4698 | -
rxn04726_c0: 1-hydroxymethylnaphthalene:NAD+ oxidoreductase | NAD + 1-Naphthalenemethanol <-> H+ + NADH + 1-Naphthaldehyde | cytosol | 1.1.1.1 | KN046818_1_1669 or KN046818_1_2272 or KN046818_1_2368 or KN046818_1_2375 or KN046818_1_2583 or KN046818_1_3068 or KN046818_1_3426 or KN046818_1_3820 or KN046818_1_4698 | -
rxn04736_c0: (2-naphthyl)methanol:NAD+ oxidoreductase | NAD + (2-Naphthyl)methanol <-> H+ + NADH + 2-Naphthaldehyde | cytosol | 1.1.1.1 | KN046818_1_1669 or KN046818_1_2272 or KN046818_1_2368 or KN046818_1_2375 or KN046818_1_2583 or KN046818_1_3068 or KN046818_1_3426 or KN046818_1_3820 or KN046818_1_4698 | -
rxn04908_c0: Trichloroethanol:NAD+ oxidoreductase | H+ + NADH + Chloral hydrate -> H2O + NAD + Trichloroethanol | cytosol | 1.1.1.1 | KN046818_1_1669 or KN046818_1_2272 or KN046818_1_2368 or KN046818_1_2375 or KN046818_1_2583 or KN046818_1_3068 or KN046818_1_3426 or KN046818_1_3820 or KN046818_1_4698 | -
rxn11809_c0: alcophosphamide:NAD+ oxidoreductase | H+ + NADH + Aldophosphamide <-> NAD + Alcophosphamide | cytosol | 1.1.1.1 | KN046818_1_1669 or KN046818_1_2272 or KN046818_1_2368 or KN046818_1_2375 or KN046818_1_2583 or KN046818_1_3068 or KN046818_1_3426 or KN046818_1_3820 or KN046818_1_4698 | -
rxn11834_c0: 2-phenyl-1,3-propanediol monocarbamate:NAD+ oxidoreductase | NAD + 2-Phenyl-1,3-propanediol monocarbamate <-> H+ + NADH + 3-Carbamoyl-2-phenylpropionaldehyde | cytosol | 1.1.1.1 | KN046818_1_1669 or KN046818_1_2272 or KN046818_1_2368 or KN046818_1_2375 or KN046818_1_2583 or KN046818_1_3068 or KN046818_1_3426 or KN046818_1_3820 or KN046818_1_4698 | -
rxn11838_c0: 4-hydroxy-5-phenyltetrahydro-1,3-oxazin-2-one:NAD+ oxidoreductase | NAD + 4-Hydroxy-5-phenyltetrahydro-1,3-oxazin-2-one <-> H+ + NADH + 5-Phenyl-1,3-oxazinane-2,4-dione | cytosol | 1.1.1.1 | KN046818_1_1669 or KN046818_1_2272 or KN046818_1_2368 or KN046818_1_2375 or KN046818_1_2583 or KN046818_1_3068 or KN046818_1_3426 or KN046818_1_3820 or KN046818_1_4698 | -
rxn14054_c0: trans-3-Chloro-2-propene-1-ol:NAD+ oxidoreductase | NAD + trans-3-Chloro-2-propene-1-ol <-> H+ + NADH + 3-Chloroallyl aldehyde | cytosol | 1.1.1.1 | KN046818_1_1669 or KN046818_1_2272 or KN046818_1_2368 or KN046818_1_2375 or KN046818_1_2583 or KN046818_1_3068 or KN046818_1_3426 or KN046818_1_3820 or KN046818_1_4698 | -
rxn14089_c0: cis-3-Chloro-2-propene-1-ol:NAD+ oxidoreductase | NAD + cis-3-Chloro-2-propene-1-ol <-> H+ + NADH + cis-3-Chloroallyl aldehyde | cytosol | 1.1.1.1 | KN046818_1_1669 or KN046818_1_2272 or KN046818_1_2368 or KN046818_1_2375 or KN046818_1_2583 or KN046818_1_3068 or KN046818_1_3426 or KN046818_1_3820 or KN046818_1_4698 | -
rxn15324_c0: propane-1,2-diol hydro-lyase | (R)-1,2-Propanediol -> H2O + Propanal | cytosol | 4.2.1.28 | (KN046818_1_3070 or KN046818_1_3388) and (KN046818_1_3071 or KN046818_1_3387) and KN046818_1_3386 | -
rxn15325_c0: propane-1,2-diol hydro-lyase | (2S)-propane-1,2-diol -> H2O + Propanal | cytosol | 4.2.1.28 | (KN046818_1_3070 or KN046818_1_3388) and (KN046818_1_3071 or KN046818_1_3387) and KN046818_1_3386 | -